AGORA2 Staphylococcus epidermidis RP62A: Nucleotide salvage pathway
Organism: Staphylococcus epidermidis RP62A
4 reactions and 7 genes.

1. Adenine Phosphoribosyltransferase (ADPT), EC 2.4.2.7, 2.4.2.8
   Adenine + 5-Phospho-alpha-D-ribose 1-diphosphate → AMP + Diphosphate  (cytosol)
   Genes: EQW00_RS06090 or SERP_RS05940
   Rhea 16612; KEGG R00190; MetaNetX MNXR95482

2. Guanine Phosphoribosyltransferase (GUAPRT), EC 2.4.2.22, 2.4.2.7, 2.4.2.8
   Guanine + 5-Phospho-alpha-D-ribose 1-diphosphate → GMP + Diphosphate  (cytosol)
   Genes: hpt or SERP_RS00860
   Rhea 25427; KEGG R01229; MetaNetX MNXR100409

3. Hypoxanthine Phosphoribosyltransferase (Hypoxanthine) (HXPRT), EC 2.4.2.8
   Hypoxanthine + 5-Phospho-alpha-D-ribose 1-diphosphate → IMP + Diphosphate  (cytosol)
   Genes: hpt or SERP_RS00860
   Rhea 17976; KEGG R01132; MetaNetX MNXR100752

4. uracil phosphoribosyltransferase (UPPRT), EC 2.4.2.9
   5-Phospho-alpha-D-ribose 1-diphosphate + uracil → Diphosphate + UMP  (cytosol)
   Genes: SERP_RS03865 and (upp or SERP_RS08600 or SERP_RS03865)
   KEGG R00966; MetaNetX MNXR105142